Cardiolipin Biosynthesis CL(10:0/14:0/i-19:0/i-22:0) (SMP0177773)

Organism: Homo sapiens
Category: Metabolic

Summary:
Cardiolipin (CL) is an important component of the inner mitochondrial membrane where it constitutes about 20% of the total lipid composition. It is essential for the optimal function of numerous enzymes that are involved in mitochondrial energy metabolism (Wikipedia). Cardiolipin biosynthesis occurs mainly in the mitochondria, but there also exists an alternative synthesis route for CDP-diacylglycerol that takes place in the endoplasmic reticulum. This second route may supplement this pathway. All membrane-localized enzymes are coloured dark green in the image. First, dihydroxyacetone phosphate (or glycerone phosphate) from glycolysis is used by the cytosolic enzyme glycerol-3-phosphate dehydrogenase [NAD(+)] to synthesize sn-glycerol 3-phosphate. Second, the mitochondrial outer membrane enzyme glycerol-3-phosphate acyltransferase esterifies an acyl-group to the sn-1 position of sn-glycerol 3-phosphate to form 1-acyl-sn-glycerol 3-phosphate (lysophosphatidic acid or LPA). Third, the enzyme 1-acyl-sn-glycerol-3-phosphate acyltransferase converts LPA into phosphatidic acid (PA or 1,2-diacyl-sn-glycerol 3-phosphate) by esterifying an acyl-group to the sn-2 position of the glycerol backbone. PA is then transferred to the inner mitochondrial membrane to continue cardiolipin synthesis. Fourth, magnesium-dependent phosphatidate cytidylyltransferase catalyzes the conversion of PA into CDP-diacylglycerol. Fifth, CDP-diacylglycerol--glycerol-3-phosphate 3-phosphatidyltransferase synthesizes phosphatidylglycerophosphate (PGP). Sixth, phosphatidylglycerophosphatase and protein-tyrosine phosphatase dephosphorylates PGP to form phosphatidylglycerol (PG). Last, cardiolipin synthase catalyzes the synthesis of cardiolipin by transferring a phosphatidyl group from a second CDP-diacylglycerol to PG. It requires a divalent metal cation cofactor.

Reactions among these elements:
1. Dihydroxyacetone phosphate + NADH => Glycerol 3-phosphate + NAD; catalysed by Glycerol-3-phosphate dehydrogenase [NAD(+)], cytoplasmic (GPD1)
2. Decanoyl-CoA + Glycerol 3-phosphate => Coenzyme A + LysoPA(10:0/0:0); catalysed by Glycerol-3-phosphate acyltransferase (GPAM), glycerol-3-phosphate acyltransferase
3. LysoPA(10:0/0:0) + Tetradecanoyl-CoA  => Coenzyme A + PA(10:0/14:0); catalysed by 1-Acyl-sn-glycerol-3-phosphate acyltransferase epsilon

Proteins:
Glycerol-3-phosphate dehydrogenase [NAD(+)], cytoplasmic (GPD1, P21695); 1-Acyl-sn-glycerol-3-phosphate acyltransferase epsilon (AGPAT5, Q9NUQ2); Phosphatidate cytidylyltransferase 2 (CDS2, O95674); CDP-diacylglycerol--glycerol-3-phosphate 3-phosphatidyltransferase, mitochondrial (PGS1, Q32NB8); Phosphatidylglycerophosphatase and protein-tyrosine phosphatase 1 (PTPMT1, Q8WUK0); Cardiolipin synthase (CRLS1, Q9UJA2); Glycerol-3-phosphate acyltransferase

Genes in the diagram:
GPAM

Metabolites:
CDP-DG(10:0/14:0); CDP-DG(i-19:0/i-22:0); Coenzyme A; Cytidine monophosphate; Cytidine triphosphate; Decanoyl-CoA; Dihydroxyacetone phosphate; Glycerol 3-phosphate; Hydrogen Ion; LysoPA(10:0/0:0); NAD; NADH; PA(10:0/14:0); PG(16:0/16:0); PGP(10:0/14:0); Phosphate; Pyrophosphate; Tetradecanoyl-CoA ; Water

References:
PMID 16678169, PMID 21173190, PMID 22409430, PMID 18238778, PMID 24549054, PMID 7772607, PMID 14702039, PMID 17974005